Achromobacter xylosoxidans GCA_001275865.1 (cristalzucsd/Achromobacter_xylosoxidans): Arginine and proline metabolism
Organism: Achromobacter xylosoxidans
35 reactions and 32 genes.
The model file names no subsystems; reactions are grouped by the subsystem or pathway that their identifiers have in BiGG, VMH, KEGG or MetaCyc, so a group may be only a fragment of its pathway.

- N2-Acetyl-L-ornithine + H2O -> Acetate + Ornithine in the cytoplasm. Acetylornithine deacetylase (EC 3.5.1.16, 3.5.1.14), encoded by G_KOQ43703__46__1 [KOQ43703.1] or G_KOQ45641__46__1 [KOQ45641.1].
- Carbamoyl phosphate + Ornithine <-> L-Citrulline + H+ + Phosphate in the cytoplasm. Ornithine carbamoyltransferase (EC 2.1.3.3), encoded by G_KOQ45447__46__1 [KOQ45447.1].
- L-Citrulline + L-Aspartate + ATP -> H+ + N(omega)-(L-Arginino)succinate + Diphosphate + AMP in the cytoplasm. Argininosuccinate synthase (EC 6.3.4.5), encoded by G_KOQ44700__46__1 [KOQ44700.1].
- N(omega)-(L-Arginino)succinate <-> L-Arginine + Fumarate in the cytoplasm. Argininosuccinate lyase (EC 4.3.2.1), encoded by G_KOQ41247__46__1 [KOQ41247.1] or G_KOQ51249__46__1 [KOQ51249.1].
- H+ + L-Arginine -> Agmatine + CO2 in the cytoplasm. Arginine decarboxylase (EC 4.1.1.19), encoded by G_KOQ49115__46__1 [KOQ49115.1].
- H2O + Agmatine -> Urea + Putrescine in the cytoplasm. Agmatinase (EC 3.5.3.11), encoded by G_KOQ50883__46__1 [KOQ50883.1].
- 2-Oxoglutarate + Putrescine -> 4-Aminobutanal + L-Glutamate in the cytoplasm. Putrescine Transaminase (EC 2.6.1.29, 2.6.1.82), encoded by G_KOQ45436__46__1 [KOQ45436.1].
- 4-Aminobutanal + Nicotinamide adenine dinucleotide + H2O -> 2 H+ + 4-Aminobutanoate + Nicotinamide adenine dinucleotide - reduced in the cytoplasm. Aminobutyraldehyde dehydrogenase (EC 1.2.1.19, 1.2.1.3, 1.2.1.-), encoded by G_KOQ50432__46__1 [KOQ50432.1].
- 2-Oxoglutarate + 4-Aminobutanoate -> L-Glutamate + Succinic semialdehyde in the cytoplasm. 4-aminobutyrate transaminase (EC 2.6.1.19), encoded by G_KOQ50036__46__1 [KOQ50036.1].
- 2-Oxoglutarate + N2-Acetyl-L-ornithine <-> N-Acetyl-L-glutamate 5-semialdehyde + L-Glutamate in the cytoplasm. Acetylornithine transaminase (EC 2.6.1.11), encoded by G_KOQ51112__46__1 [KOQ51112.1] or G_KOQ45436__46__1 [KOQ45436.1].
- N-Acetyl-L-glutamate 5-semialdehyde + Phosphate + Nicotinamide adenine dinucleotide phosphate <-> H+ + Nicotinamide adenine dinucleotide phosphate - reduced + N-Acetyl-L-glutamyl 5-phosphate in the cytoplasm. N-acetyl-g-glutamyl-phosphate reductase (EC 1.2.1.38), encoded by G_KOQ52055__46__1 [KOQ52055.1] or G_KOQ50846__46__1 [KOQ50846.1] or G_KOQ50846__46__1 [KOQ50846.1].
- Acetyl-CoA + L-Glutamate -> H+ + N-Acetyl-L-glutamate + Coenzyme A in the cytoplasm. N-acetylglutamate synthase (EC 2.3.1.1), encoded by G_KOQ37412__46__1 [KOQ37412.1] or G_KOQ37412__46__1 [KOQ37412.1].
- ATP + N-Acetyl-L-glutamate -> ADP + N-Acetyl-L-glutamyl 5-phosphate in the cytoplasm. Acetylglutamate kinase (EC 2.7.2.8), encoded by G_KOQ51940__46__1 [KOQ51940.1].
- ATP + L-Glutamate -> ADP + L-Glutamate 5-phosphate in the cytoplasm. Glutamate 5-kinase (EC 2.7.2.11), encoded by G_KOQ49037__46__1 [KOQ49037.1].
- H+ + Nicotinamide adenine dinucleotide phosphate - reduced + L-Glutamate 5-phosphate -> Phosphate + Nicotinamide adenine dinucleotide phosphate + L-Glutamate 5-semialdehyde in the cytoplasm. Glutamate-5-semialdehyde dehydrogenase (EC 1.2.1.41), encoded by G_KOQ50353__46__1 [KOQ50353.1].
- L-Glutamate 5-semialdehyde -> H+ + 1-Pyrroline-5-carboxylate + H2O in the cytoplasm. L-glutamate 5-semialdehyde dehydratase (spontaneous), spontaneous (no gene).
- Nicotinamide adenine dinucleotide + 1-Pyrroline-5-carboxylate + 2 H2O -> H+ + L-Glutamate + Nicotinamide adenine dinucleotide - reduced in the cytoplasm. 1-pyrroline-5-carboxylate dehydrogenase (EC 1.5.1.12, 1.2.1.88), encoded by G_KOQ44334__46__1 [KOQ44334.1].
- 2 H+ + 1-Pyrroline-5-carboxylate + Nicotinamide adenine dinucleotide phosphate - reduced -> Nicotinamide adenine dinucleotide phosphate + L-Proline in the cytoplasm. Pyrroline-5-carboxylate reductase (EC 1.5.1.2), encoded by G_KOQ40969__46__1 [KOQ40969.1] or G_KOQ50078__46__1 [KOQ50078.1].
- Ubiquinone-8 + L-Proline -> H+ + Ubiquinol-8 + 1-Pyrroline-5-carboxylate in the cytoplasm. Proline dehydrogenase (q8), encoded by G_KOQ44334__46__1 [KOQ44334.1].
- Nicotinamide adenine dinucleotide + H2O + Succinic semialdehyde -> 2 H+ + Succinate + Nicotinamide adenine dinucleotide - reduced in the cytoplasm. Succinate-semialdehyde dehydrogenase (NAD) (EC 1.2.1.16, 1.2.1.24), encoded by G_KOQ50035__46__1 [KOQ50035.1].
- Nicotinamide adenine dinucleotide phosphate + H2O + Succinic semialdehyde -> 2 H+ + Succinate + Nicotinamide adenine dinucleotide phosphate - reduced in the cytoplasm. Succinate-semialdehyde dehydrogenase (NADP) (EC 1.2.1.79, 1.2.1.16), encoded by G_KOQ50035__46__1 [KOQ50035.1].
- H+ + Nicotinamide adenine dinucleotide - reduced + Succinic semialdehyde <-> Gamma-hydroxybutyrate + Nicotinamide adenine dinucleotide in the cytoplasm. Gamma-hydroxybutyrate dehydrogenase (NADH) (EC 1.1.1.61), encoded by G_KOQ50688__46__1 [KOQ50688.1].
- S-Adenosylmethioninamine + Putrescine -> H+ + 5-Methylthioadenosine + Spermidine in the cytoplasm. Spermidine synthase (EC 2.5.1.16), encoded by G_KOQ40520__46__1 [KOQ40520.1].
- Acetyl-CoA + Spermidine -> H+ + N1-Acetylspermidine + Coenzyme A in the cytoplasm. Spermidine acetyltransferase (EC 2.3.1.57), encoded by G_KOQ42755__46__1 [KOQ42755.1].
- Acetyl-CoA + Spermidine -> H+ + N8-Acetylspermidine + Coenzyme A in the cytoplasm. Spermidine acetyltransferase (N8) (EC 2.6.1.29, 2.3.1.57), encoded by G_KOQ42755__46__1 [KOQ42755.1].
- Reduced glutathione + ATP + Spermidine -> H+ + ADP + Phosphate + Glutathionylspermidine in the cytoplasm. Glutathionylspermidine synthetase (EC 6.3.1.8, 6.3.1.9), encoded by G_KOQ51634__46__1 [KOQ51634.1].
- Glutathionylspermidine + H2O -> Reduced glutathione + Spermidine in the cytoplasm. Glutathionylspermidine amidase (EC 3.5.1.-, 3.5.1.78), encoded by G_KOQ51634__46__1 [KOQ51634.1].
- H+ + Ornithine -> Putrescine + CO2 in the cytoplasm. Ornithine Decarboxylase (EC 4.1.1.17), encoded by G_KOQ49115__46__1 [KOQ49115.1].
- 2-Oxoglutarate + N2-Succinyl-L-ornithine -> N2-Succinyl-L-glutamate 5-semialdehyde + L-Glutamate in the cytoplasm. Succinylornithine transaminase (EC 2.6.1.81), encoded by G_KOQ51112__46__1 [KOQ51112.1].
- N2-Succinyl-L-glutamate 5-semialdehyde + Nicotinamide adenine dinucleotide + H2O -> 2 H+ + N2-Succinyl-L-glutamate + Nicotinamide adenine dinucleotide - reduced in the cytoplasm. Succinylglutamic semialdehyde dehydrogenase (EC 1.2.1.71), encoded by G_KOQ49819__46__1 [KOQ49819.1].
- 2 ATP + L-Glutamine + Bicarbonate + H2O -> 2 H+ + 2 ADP + Phosphate + L-Glutamate + Carbamoyl phosphate in the cytoplasm. Carbamoyl-phosphate synthase (glutamine-hydrolysing) (EC 6.3.5.5), encoded by G_KOQ47865__46__1 [KOQ47865.1] and G_KOQ47866__46__1 [KOQ47866.1].
- H+ + L-Arginine -> Agmatine + CO2 in the periplasm. Arginine decarboxylase (EC 4.1.1.19), encoded by G_KOQ49115__46__1 [KOQ49115.1].
- L-Prolinylglycine + H2O -> Glycine + L-Proline in the cytoplasm. Aminopeptidase (pro-gly), encoded by G_KOQ41507__46__1 [KOQ41507.1] or G_KOQ50473__46__1 [KOQ50473.1].
- H+ + S-Adenosyl-L-methionine -> S-Adenosylmethioninamine + CO2 in the cytoplasm. Adenosylmethionine decarboxylase (EC 4.1.1.50), encoded by G_KOQ37611__46__1 [KOQ37611.1].
- 1,5-Diaminopentane + S-Adenosylmethioninamine -> H+ + 5-Methylthioadenosine + N-3-aminopropyl-1,5-diaminopentane in the cytoplasm. Aminopropylcadaverine synthase (EC 2.5.1.16), encoded by G_KOQ40520__46__1 [KOQ40520.1].